Exchange and demand reactions in Corynebacterium resistens DSM 45100
Subsystem of KBase model GCF_000177535.2, a genome-scale metabolic model of Corynebacterium resistens DSM 45100. It holds 70 reactions.

Boundary reactions, extracellular space, leaves the system: CO2; Gly-Gln; L-Arginine; Gly-Tyr; Gly-Phe; Ornithine; Amylotriose; Glycerol-3-phosphate; ala-L-asp-L; Gly-Cys; Thiamin; ala-L-glu-L; Gly-Leu; L-Lysine; D-Methionine; Cytosine; Hg2+; gly-glu-L; met-L-ala-L; Maltose; 2-Oxoglutarate; gly-asn-L; HYXN; L-methionine R-oxide; Ala-His; Uracil; Gly-Met; Choline; Cys-Gly; Spermidine; Maltohexaose; ala-L-Thr-L; 4-Hydroxy-benzylalcohol; L-Glutamine; Fe(III)dicitrate; Ala-Gln; Cd2+; gly-pro-L; L-alanylglycine; Ala-Leu; BIOT; L-Methionine S-oxide; L-Glutamate; gly-asp-L; PPi; Putrescine; Pb; Citrate; L-Methionine; L-Proline; Allantoin.

Boundary reactions, extracellular space, both ways: Co2+; Zn2+; Mg; Mn2+; Cl-; fe3; D-Glucose; NH3; Na+; Phosphate; Ca2+; K+; O2; H+; H2O; Cu2+; Sulfate.

Boundary reactions, cytosol, leaves the system: S-Adenosyl-4-methylthio-2-oxobutanoate; Biomass.